Flavonoid, isoflavonoid, and polyphenol metabolism in Escherichia coli 2733950
Subsystem of AGORA2 Escherichia coli 2733950, a genome-scale metabolic model of Escherichia coli 2733950, version 2.01. It holds 24 reactions and 21 genes.

1. S-Adenosyl-L-methionine:zymosterol C-methyltransferase (AMZMT)
   S-Adenosyl-L-methionine + zymosterol <-> S-Adenosyl-L-homocysteine + Fecosterol + H+  (cytosol)
   Genes: EC2733950_RS16845 or WP_000816241.1

2. S-Adenosyl-L-methionine: Cycloartenol Methyltransferase (CARTNLMT)
   S-Adenosyl-L-methionine + Cycloartenol <-> 24-Methylenecycloartanol + S-Adenosyl-L-homocysteine + H+  (cytosol)
   Genes: EC2733950_RS16845 or WP_000816241.1

3. S-Adenosyl-L-methionine:cytochrome-c-L-lysine N6-methyltransferase (CCLYSMT)
   Protein N6,N6-dimethyl-L-lysine + S-Adenosyl-L-methionine <-> Protein N6,N6,N6-trimethyl-L-lysine + S-Adenosyl-L-homocysteine  (cytosol)
   Genes: EC2733950_RS13780

4. S-Adenosyl-L-methionine:calmodulin-L-lysine N6-methyltransferase (CLYSMT)
   S-Adenosyl-L-methionine + Calmodulin L-lysine <-> S-Adenosyl-L-homocysteine + Calmodulin N6-methyl-L-lysine + H+  (cytosol)
   Genes: EC2733950_RS13780

5. S-adenosyl-L-methionine:16-methoxy-2,3-dihydro-3-hydroxytabersonine N-methyltransferase (MDHHTMT)
   16-Methoxy-2,3-dihydro-3-hydroxytabersonine + S-Adenosyl-L-methionine <-> S-Adenosyl-L-homocysteine + Deacetoxyvindoline + H+  (cytosol)
   Genes: WP_000805497.1 or EC2733950_RS02605

6. S-Adenosyl-L-methionine:5,7,4-trihydroxyflavone 4-O-methyltransferase (SMTHFMT)
   S-Adenosyl-L-methionine + Apigenin <-> Acacetin + S-Adenosyl-L-homocysteine + H+  (cytosol)
   Genes: EC2733950_RS01420 or WP_001400386.1

7. malonyl-CoA:4-coumaroyl-CoA malonyltransferase (cyclizing, reducing) (CCOALT)
   4-coumaroyl-CoA(4-) + 4 H+ + 3 Malonyl-CoA + NADPH <-> 3 CO2 + 4 CoA + H2O + Isoliquiritigenin + NADP+  (cytosol)
   Genes: WP_001505980.1

8. hydroxycinnamoyl-CoA:anthocyanidin 3,5-diglucoside 5-O-glucoside-6-O-hydroxycinnamoyltransferase (HCCOAHCLT)
   Caffeoyl-CoA + Pelargonidin 3,5-di-beta-D-glucoside <-> CoA + H+ + Pelargonidin 3-glucoside 5-caffeoylglucoside  (cytosol)
   Genes: EC2733950_RS21970

9. hydroxycinnamoyl-CoA:anthocyanidin 3,5-diglucoside 5-O-glucoside-6-O-hydroxycinnamoyltransferase (HCCOAHCMLT)
   Caffeoyl-CoA + Delphinidin 3,5-diglucoside <-> CoA + Delphinidin 3-glucoside 5-caffoyl-glucoside + H+  (cytosol)
   Genes: EC2733950_RS21970

10. hydroxycinnamoyl-CoA:anthocyanidin 3,5-diglucoside 5-O-glucoside-6-O-hydroxycinnamoyltransferase (HCCOAHCT)
   4-coumaroyl-CoA(4-) + Pelargonidin 3,5-di-beta-D-glucoside <-> Pelargonidin 3-O-beta-D-glucoside 5-O-(6-coumaroyl-beta-D-glucoside) + CoA  (cytosol)
   Genes: EC2733950_RS21970

11. hydroxycinnamoyl-CoA:anthocyanidin 3,5-diglucoside 5-O-glucoside-6-O-hydroxycinnamoyltransferase (HCLCOAHCT)
   4-coumaroyl-CoA(4-) + Delphinidin 3,5-diglucoside <-> Delphinidin 3-O-beta-D-glucoside 5-O-(6-coumaroyl-beta-D-glucoside) + CoA  (cytosol)
   Genes: EC2733950_RS21970

12. hydroxycinnamoyl-CoA:anthocyanidin 3,5-diglucoside 5-O-glucoside-6-O-hydroxycinnamoyltransferase (HCMLCOAHCLT)
   Caffeoyl-CoA + Cyanin <-> Cyanidin 3-glucoside 5-caffeoylglucoside + CoA + H+  (cytosol)
   Genes: EC2733950_RS21970

13. hydroxycinnamoyl-CoA:anthocyanidin 3,5-diglucoside 5-O-glucoside-6-O-hydroxycinnamoyltransferase (HCMLCOAHCT)
   4-coumaroyl-CoA(4-) + Cyanin <-> Cyanidin 3-O-beta-D-glucoside 5-O-(6-coumaroyl-beta-D-glucoside) + CoA  (cytosol)
   Genes: EC2733950_RS21970

14. Kievitone-hydrate hydro-lyase (KVTNHHL)
   Kievitone hydrate <-> H2O + Kievitone  (cytosol)
   Genes: EC2733950_RS08960

15. 4-Methylumbelliferyl-acetate acylhydrolase (MBFRLAAH)
   4-Methylumbelliferyl acetate + H2O <-> Acetate + H+ + Hymecromone  (cytosol)
   Genes: EC2733950_RS04250 or WP_001399998.1

16. Malonyl-CoA:anthranilate N-malonyltransferase (MCOAMT)
   anthranilate + Malonyl-CoA <-> CoA + N-Malonylanthranilate  (cytosol)
   Genes: EC2733950_RS02770 or WP_001186650.1

17. (R)-mandelate:NAD+ 2-oxidoreductase (MNDLTOR)
   NAD+ + (R)-Mandelate <-> Benzoylformate + H+ + NADH  (cytosol)
   Genes: WP_001375360.1 or EC2733950_RS20280

18. quercetin:oxygen 2,3-oxidoreductase (decyclizing) (QRCTNOR)
   O2 + Quercetin <-> 2-Protocatechoylphloroglucinolcarboxylate + carbon monoxide  (cytosol)
   Genes: WP_001401237.1

19. (R)-(+)-Citronellal:NAD+ Oxidoreductase (RCTRNLOR)
   H2O + NAD+ + (R)-(+)-Citronellal <-> Citronellate + 2 H+ + NADH  (cytosol)
   Genes: WP_001375360.1 or EC2733950_RS20280

20. (S)-(-)-Citronellal:NAD+ Oxidoreductase (SCTRNLOR)
   H2O + NAD+ + (S)-3,7-Dimethyloct-6-enal <-> Citronellate + 2 H+ + NADH  (cytosol)
   Genes: EC2733950_RS20280 or WP_001375360.1

21. thiomorpholine-3-carboxylate:NADP+ 5,6-oxidoreductase (TMCOR)
   NADP+ + Thiomorpholine 3-carboxylate <-> 3,4-Dehydrothiomorpholine-3-carboxylate + H+ + NADPH  (cytosol)
   Genes: WP_001028095.1 or EC2733950_RS06905

22. thiomorpholine-3-carboxylate:NAD+ 5,6-oxidoreductase (TMRPNCOR)
   NAD+ + Thiomorpholine 3-carboxylate <-> 3,4-Dehydrothiomorpholine-3-carboxylate + H+ + NADH  (cytosol)
   Genes: WP_001028095.1 or EC2733950_RS06905

23. violaxanthin-neoxanthin isomerase (epoxide-opening) (VXNTHNNI)
   Violaxanthin <-> Neoxanthin  (cytosol)
   Genes: EC2733950_RS05725 or EC2733950_RS26150

24. violaxanthin-neoxanthin isomerase (epoxide-opening) (VXTHNNXI)
   9-cis-Neoxanthin <-> 9-cis-Violaxanthin  (cytosol)
   Genes: EC2733950_RS05725 or EC2733950_RS26150

Genes: EC2733950_RS16845, WP_000816241.1, EC2733950_RS13780, WP_001505980.1, EC2733950_RS21970, EC2733950_RS08960, EC2733950_RS04250, WP_001399998.1, EC2733950_RS02770, WP_001186650.1, WP_000805497.1, EC2733950_RS02605, WP_001375360.1, EC2733950_RS20280, WP_001401237.1, EC2733950_RS01420, WP_001400386.1, WP_001028095.1, EC2733950_RS06905, EC2733950_RS05725, EC2733950_RS26150